The Consensus Genome-Scale Metabolic Model of Yeast (hongzhonglu/digital_cell_course): Citrate cycle (TCA cycle)
Organism: Saccharomyces cerevisiae S288C
14 reactions and 16 genes.

- citrate <=> cis-aconitate + H2O in the cytoplasm. citrate to cis-aconitate(3-), cytoplasmic (EC 4.2.1.3), encoded by ACO1 [YLR304C]. PMID 15975908.
- cis-aconitate + H2O <=> isocitrate in the cytoplasm. cis-aconitate(3-) to isocitrate (EC 4.2.1.3), encoded by ACO1 [YLR304C]. PMID 15975908.
- isocitrate + NADP(+) <=> 2-oxoglutarate + carbon dioxide + NADPH in the cytoplasm. isocitrate dehydrogenase (NADP) (EC 1.1.1.42), encoded by IDP2 [YLR174W]. PMID 9175438.
- fumarate + H2O <=> (S)-malate in the cytoplasm. fumarase, cytoplasmic (EC 4.2.1.2), encoded by FUM1 [YPL262W]. PMID 11585823, 20231875.
- (S)-malate + NAD <=> H+ + NADH + oxaloacetate in the cytoplasm. malate dehydrogenase, cytoplasmic (EC 1.1.1.37), encoded by MDH2 [YOL126C]. PMID 11914276.
- (S)-malate + NAD <=> H+ + NADH + oxaloacetate in the peroxisome. malate dehydrogenase, peroxisomal (EC 1.1.1.37), encoded by MDH3 [YDL078C]. PMID 9175438.
- acetyl-CoA + H2O + oxaloacetate => citrate + coenzyme A + H+ in the peroxisome. citrate synthase, peroxisomal (EC 2.3.3.16), encoded by CIT2 [YCR005C]. PMID 10587442.
- succinate + ubiquinone-6 <=> fumarate + ubiquinol-6 in the mitochondrion. succinate dehydrogenase (ubiquinone-6) (EC 1.3.5.1), encoded by (SDH4 [YDR178W] and SDH9 [YJL045W] and SDH3 [YKL141W] and SDH2 [YLL041C]) or (SDH4 [YDR178W] and SDH3 [YKL141W] and SDH1 [YKL148C] and SDH2 [YLL041C]) or (SHH4 [YLR164W] and SDH9 [YJL045W] and SDH3 [YKL141W] and SDH2 [YLL041C]). PMID 9929002.
- fumarate + H2O <=> (S)-malate in the mitochondrion. fumarase (EC 4.2.1.2), encoded by FUM1 [YPL262W]. PMID 9627400.
- (S)-malate + NAD <=> H+ + NADH + oxaloacetate in the mitochondrion. malate dehydrogenase (EC 1.1.1.37), encoded by MDH1 [YKL085W]. PMID 9175438.
- acetyl-CoA + H2O + oxaloacetate => citrate + coenzyme A + H+ in the mitochondrion. citrate synthase (EC 2.3.3.1), encoded by CIT1 [YNR001C] or CIT3 [YPR001W]. PMID 9140965.
- citrate <=> cis-aconitate + H2O in the mitochondrion. citrate to cis-aconitate(3-) (EC 4.2.1.3), encoded by ACO1 [YLR304C]. PMID 21623372.
- cis-aconitate + H2O <=> isocitrate in the mitochondrion. cis-aconitate(3-) to isocitrate (EC 4.2.1.3), encoded by ACO1 [YLR304C]. PMID 21623372.
- isocitrate + NADP(+) => 2-oxoglutarate + carbon dioxide + NADPH in the mitochondrion. isocitrate dehydrogenase (EC 1.1.1.42), encoded by IDP1 [YDL066W]. PMID 1989987, 8099357.

Genes: ACO1, CIT1, CIT3, CIT2, FUM1, IDP2, MDH1, MDH2, MDH3, SDH4, SDH9, SDH3, SDH2, SDH1, SHH4, IDP1